Nucleotide interconversion in Streptococcus mutans M2A
Subsystem of AGORA2 Streptococcus mutans M2A, a genome-scale metabolic model of Streptococcus mutans M2A, version 2.01. It holds 49 reactions and 46 genes.

1. Adenylate Kinase (ADK1), EC 2.7.4.3
   AMP + ATP <-> 2 ADP  (cytosol)
   Genes: SMU74_RS03485 or WP_002266288.1

2. Adenylate Cyclase (ADNCYC), EC 4.6.1.1
   ATP -> 3,5-cyclic AMP(1-) + Diphosphate  (cytosol)
   Genes: (I6L88_RS04170 or SMU74_RS05655) or (SMU74_RS05655 or I6L88_RS04170)

3. ADPribose Diphosphatase (ADPRDP), EC 3.6.1.13
   ADPribose + H2O -> AMP + 2 H+ + alpha-D-Ribose 5-phosphate  (cytosol)
   Genes: SMU74_RS01000 or WP_002263556.1 or SMU74_RS01385 or I6L88_RS01585

4. Adenylosuccinate Synthase (ADSS), EC 6.3.4.4
   L-aspartate + GTP + IMP -> N6-(1,2-Dicarboxyethyl)-AMP + GDP + 2 H+ + phosphate  (cytosol)
   Genes: I6L88_RS07650 or SMU74_RS01220

5. 3, 5-Bisphosphate Nucleotidase (BPNT), EC 3.1.3.7, 3.1.3.97
   H2O + adenosine 3,5-bismonophosphate(4-) -> AMP + phosphate  (cytosol)

6. ATPcytidine 5-Phosphotransferase (CYTDK1), EC 2.7.1.213, 2.7.1.48
   ATP + Cytidine -> ADP + CMP + H+  (cytosol)
   Genes: SMU74_RS04530 or WP_002262709.1

7. cytidine kinase (GTP) (CYTDK2), EC 2.7.1.213, 2.7.1.48
   Cytidine + GTP -> CMP + GDP + H+  (cytosol)
   Genes: SMU74_RS04530 or WP_002262709.1

8. ITPcytidine 5-phosphotransferase (CYTDK3), EC 2.7.4.14
   Cytidine + ITP(3-) -> CMP + H+ + IDP(3-)  (cytosol)
   Genes: SMU74_RS07460 or WP_002266688.1

9. Cytidylate Kinase (CMP) (CYTK1), EC 2.7.4.14, 2.7.4.25
   ATP + CMP <-> ADP + CDP  (cytosol)
   Genes: WP_002266688.1 or SMU74_RS07460

10. Ribonucleoside-Diphosphate Reductase (CDP) (RNDR3), EC 1.17.4.1
   CDP + Reduced thioredoxin -> dCDP + H2O + Oxidized thioredoxin  (cytosol)
   Genes: SMU74_RS02310 and SMU74_RS08875 and SMU74_RS02315

11. Cytidylate Kinase (dCMP) (CYTK2), EC 2.7.4.13, 2.7.4.14, 2.7.4.25
   ATP + dCMP <-> ADP + dCDP  (cytosol)
   Genes: WP_002266688.1 or SMU74_RS07460

12. Deoxyguanylate Kinase (dGMP:ATP) (DGK1), EC 2.7.4.12, 2.7.4.13, 2.7.4.8
   ATP + dGMP <-> ADP + dGDP  (cytosol)
   Genes: (SMU74_RS04960 or gmk) or (gmk or SMU74_RS04960)

13. Deoxyuridine Kinase (ATP:Deoxyuridine) (DURIK1), EC 2.7.1.145, 2.7.1.21
   ATP + Deoxyuridine -> ADP + dUMP + H+  (cytosol)
   Genes: SMU74_RS05825 or WP_002262254.1

14. Thymidylate Synthase (TMDS), EC 2.1.1.45
   dUMP + 5,10-Methylenetetrahydrofolate -> 7,8-Dihydrofolate + dTMP  (cytosol)
   Genes: I6L88_RS04600 or SMU74_RS09020

15. DTMP Kinase (DTMPK), EC 2.7.4.12, 2.7.4.13, 2.7.4.9
   ATP + dTMP -> ADP + dTDP  (cytosol)
   Genes: SMU74_RS02970 or tmk

16. Nucleoside-Diphosphate Kinase (ATP:dTDP) (NDPK4), EC 2.7.4.6
   ATP + dTDP <-> ADP + dTTP  (cytosol)

17. ATP:dUMP Phosphotransferase (URIDK3), EC 3.2.1.18
   ATP + dUMP <-> ADP + dUDP  (cytosol)
   Genes: (gmk or SMU74_RS04960) or tmk

18. Deoxyuridine Phosphorylase (DURIPP), EC 2.4.2.1, 2.4.2.2, 2.4.2.3, 2.4.2.4
   Deoxyuridine + phosphate <-> 2-Deoxy-D-ribose 1-phosphate + uracil  (cytosol)
   Genes: (SMU74_RS08805 or SMU74_RS08815) or (WP_002288086.1 or SMU74_RS08185) or (WP_002283720.1 or WP_002273316.1)

19. Guanylate Kinase (GMP:ATP) (GK1), EC 2.7.4.8
   ATP + GMP <-> ADP + GDP  (cytosol)
   Genes: (SMU74_RS04960 or gmk) or (gmk or SMU74_RS04960)

20. IMP Dehydrogenase (IMPD), EC 1.1.1.205
   H2O + IMP + NAD+ -> H+ + NADH + Xanthosine 5-phosphate  (cytosol)
   Genes: SMU74_RS05315 or WP_002288400.1

21. 5-Nucleotidase (XMP) (NTD10), EC 3.1.3.5
   H2O + Xanthosine 5-phosphate -> phosphate + xanthosine  (cytosol)
   Genes: SMU74_RS02590

22. Purine-Nucleoside Phosphorylase (Xanthosine) (PUNP7), EC 2.4.2.-, 2.4.2.1
   phosphate + xanthosine <-> alpha-D-Ribose 1-phosphate + Xanthine  (cytosol)
   Genes: (SMU74_RS08815 or SMU74_RS08805) or (WP_002273316.1 or WP_002283720.1)

23. Purine-Nucleoside Phosphorylase (Adenosine) (PUNP1), EC 2.4.2.1
   Adenosine + phosphate <-> Adenine + alpha-D-Ribose 1-phosphate  (cytosol)
   Genes: (SMU74_RS08805 or SMU74_RS08815) or (WP_002273316.1 or WP_002283720.1)

24. Guanosine Aminohydrolase (r1384), EC 3.5.4.15
   Guanosine + H2O + H+ <-> Ammonium + xanthosine  (cytosol)
   Genes: hisI or SMU74_RS04190

25. Inosine hydrolase (INSH), EC 3.2.2.8
   H2O + Inosine -> Hypoxanthine + D-ribose  (cytosol)
   Genes: WP_002288209.1

26. Nucleoside-Diphosphate Kinase (ATP:GDP) (NDPK1), EC 2.7.4.6
   ATP + GDP <-> ADP + GTP  (cytosol)

27. Nucleoside-Diphosphate Kinase (ATP:UDP) (NDPK2), EC 2.7.4.6
   ATP + UDP <-> ADP + UTP  (cytosol)

28. CTP Synthase (NH3) (CTPS1), EC 6.3.4.2
   ATP + Ammonium + UTP -> ADP + CTP + 2 H+ + phosphate  (cytosol)
   Genes: SMU74_RS06745 or (WP_002264885.1 or SMU74_RS08480)

29. ribonucleoside-triphosphate reductase (CTP) (RNTR3), EC 1.17.4.2
   CTP + Reduced thioredoxin -> dCTP + H2O + Oxidized thioredoxin  (cytosol)
   Genes: SMU74_RS03115

30. UTPcytidine 5-phosphotransferase (CYTDK4), EC 2.7.1.48
   Cytidine + UTP -> CMP + H+ + UDP  (cytosol)
   Genes: SMU74_RS04530 or WP_002262709.1

31. ribonucleoside-triphosphate reductase (UTP) (RNTR4), EC 1.17.4.2
   Reduced thioredoxin + UTP -> dUTP + H2O + Oxidized thioredoxin  (cytosol)
   Genes: SMU74_RS03115

32. ATP:nucleoside-phosphate phosphotransferase (NPPH)
   ATP + Nucleoside phosphate <-> ADP + Nucleoside diphosphate  (cytosol)
   Genes: SMU74_RS04960 or gmk

33. 5-Nucleotidase (dAMP) (NTD6), EC 3.1.3.5, 3.1.3.89
   dAMP(2-) + H2O -> 2-deoxyadenosine + phosphate  (cytosol)
   Genes: SMU74_RS02590

34. Deoxyadenosine Deaminase (DADA), EC 3.5.4.4
   2-deoxyadenosine + H2O + H+ -> Deoxyinosine + Ammonium  (cytosol)
   Genes: SMU74_RS01450 or WP_002288925.1

35. 5-Nucleotidase (AMP) (NTD7), EC 3.1.3.5
   AMP + H2O -> Adenosine + phosphate  (cytosol)
   Genes: SMU74_RS02590

36. Adenosine Kinase (ADNK1), EC 2.7.1.20, 2.7.1.74
   Adenosine + ATP -> ADP + AMP + H+  (cytosol)
   Genes: SMU74_RS07050 or WP_002310474.1

37. 5-Nucleotidase (dGMP) (NTD8), EC 3.1.3.5, 3.1.3.89
   dGMP + H2O -> Deoxyguanosine + phosphate  (cytosol)
   Genes: SMU74_RS02590

38. 5-Nucleotidase (GMP) (NTD9), EC 3.1.3.5
   GMP + H2O -> Guanosine + phosphate  (cytosol)
   Genes: SMU74_RS02590

39. Ribonucleoside-Diphosphate Reductase (ADP) (RNDR1), EC 1.17.4.1
   ADP + Reduced thioredoxin -> dADP + H2O + Oxidized thioredoxin  (cytosol)
   Genes: SMU74_RS02315 and SMU74_RS08875 and SMU74_RS02310

40. guanylate kinase (GMPdATP) (GK2), EC 2.7.4.8
   dATP + GMP <-> dADP + GDP  (cytosol)
   Genes: SMU74_RS04960 or gmk

41. ATP:AMP Phosphotransferase Ec:2.7.4.11 (r0345)
   ATP + dAMP(2-) <-> ADP + dADP  (cytosol)
   Genes: WP_002266288.1 or SMU74_RS03485

42. Ribonucleoside-Diphosphate Reductase (GDP) (RNDR2), EC 1.17.4.1
   GDP + Reduced thioredoxin -> dGDP + H2O + Oxidized thioredoxin  (cytosol)
   Genes: SMU74_RS08875 and SMU74_RS02310 and SMU74_RS02315

43. Ribonucleoside-Diphosphate Reductase (UDP) (RNDR4), EC 1.17.4.1
   Reduced thioredoxin + UDP -> dUDP + H2O + Oxidized thioredoxin  (cytosol)
   Genes: SMU74_RS02310 and SMU74_RS08875 and SMU74_RS02315

44. ribonucleoside-triphosphate reductase (ATP) (RNTR1), EC 1.17.4.2
   ATP + Reduced thioredoxin -> dATP + H2O + Oxidized thioredoxin  (cytosol)
   Genes: SMU74_RS03115

45. ribonucleoside-triphosphate reductase (GTP) (RNTR2), EC 1.17.4.2
   GTP + Reduced thioredoxin -> dGTP + H2O + Oxidized thioredoxin  (cytosol)
   Genes: SMU74_RS03115

46. Nucleoside triphosphate tripolyhydrolase (NTPTP1), EC 3.1.5.1
   dGTP + H2O -> Deoxyguanosine + triphosphate(5-)  (cytosol)
   Genes: SMU74_RS07365

47. adenylate kinase (Inorganic triphosphate) (ADK2), EC 2.7.4.3
   AMP + triphosphate(5-) <-> ADP + Diphosphate  (cytosol)
   Genes: WP_002266288.1 or SMU74_RS03485

48. Thymidine Kinase (ATP:Thymidine) (TMDK1), EC 2.7.1.145, 2.7.1.21
   ATP + Thymidine -> ADP + dTMP + H+  (cytosol)
   Genes: SMU74_RS05825 or WP_002262254.1

49. UMP Kinase (UMPK), EC 2.7.4.14, 2.7.4.22, 2.7.4.4
   ATP + UMP <-> ADP + UDP  (cytosol)
   Genes: (SMU74_RS03485 or WP_002266288.1) or (SMU74_RS04960 or gmk)

Genes: SMU74_RS03485, WP_002266288.1, I6L88_RS04170, SMU74_RS05655, SMU74_RS07050, WP_002310474.1, SMU74_RS01000, WP_002263556.1, SMU74_RS01385, I6L88_RS01585, I6L88_RS07650, SMU74_RS01220, SMU74_RS06745, WP_002264885.1, SMU74_RS08480, SMU74_RS04530, WP_002262709.1, SMU74_RS07460, WP_002266688.1, SMU74_RS01450, WP_002288925.1, SMU74_RS04960, gmk, SMU74_RS02970, tmk, SMU74_RS05825, WP_002262254.1, SMU74_RS08805, SMU74_RS08815, WP_002288086.1, SMU74_RS08185, WP_002283720.1, WP_002273316.1, SMU74_RS05315, WP_002288400.1, WP_002288209.1, SMU74_RS02590, SMU74_RS07365, SMU74_RS02315, SMU74_RS08875, SMU74_RS02310, SMU74_RS03115, I6L88_RS04600, SMU74_RS09020, hisI, SMU74_RS04190